A KEGG organism pathway
Organism: Bacillus velezensis TrigoCor1448 (Prokaryotes > Bacteria > Bacilli > Bacillus)
Genes are placed on KEGG's reference pathway by orthology. The organism may not use every step.

Reaction sequence 1:
Step 1: UDP => dUDP. dUDP + Thioredoxin disulfide + H2O <=> Thioredoxin + UDP (R02018, EC 1.17.4.1). Catalysed by ribonucleoside-diphosphate reductase alpha chain: AJ82_09770; ribonucleoside-diphosphate reductase beta chain: AJ82_09775.
Step 2: dUDP <=> dUTP. ATP + dUDP <=> ADP + dUTP (R02331, EC 2.7.4.6). Catalysed by nucleoside-diphosphate kinase: AJ82_11850.
Step 3: dUTP => dUMP. dUTP + H2O <=> dUMP + Diphosphate (R02100, EC 3.6.1.23). Catalysed by dUTP diphosphatase: AJ82_10030.
Step 4: dUMP => dTMP. dUMP + 5,10-Methylenetetrahydrofolate <=> Dihydrofolate + dTMP (R02101, EC 2.1.1.45). Catalysed by thymidylate synthase: AJ82_11325.
Step 5: dTMP => dTDP. ATP + dTMP <=> ADP + dTDP (R02094, EC 2.7.4.9). Catalysed by dTMP kinase: AJ82_00215.
Step 6: dTDP <=> dTTP. ATP + dTDP <=> ADP + dTTP (R02093, EC 2.7.4.6). Catalysed by nucleoside-diphosphate kinase: AJ82_11850.

Reaction sequence 2:
Step 1: UMP <=> UDP. ATP + UMP <=> ADP + UDP (R00158, EC 2.7.4.22). Catalysed by uridylate kinase: pyrH (AJ82_09315).
Step 2: UDP <=> UTP. ATP + UDP <=> ADP + UTP (R00156, EC 2.7.4.6). Catalysed by nucleoside-diphosphate kinase: AJ82_11850.
Step 3: UTP => CTP. ATP + UTP + Ammonia <=> ADP + Orthophosphate + CTP (R00571, EC 6.3.4.2). Catalysed by CTP synthase: AJ82_19370. Alternatively: ATP + UTP + L-Glutamine + H2O <=> ADP + Orthophosphate + CTP + L-Glutamate (R00573, EC 6.3.4.2). Catalysed by CTP synthase: AJ82_19370.
Step 4: CTP <=> CDP. ATP + CDP <=> ADP + CTP (R00570, EC 2.7.4.6). Catalysed by nucleoside-diphosphate kinase: AJ82_11850.

Reaction sequence 3:
Step 1: ADP => dADP. dADP + Thioredoxin disulfide + H2O <=> Thioredoxin + ADP (R02017, EC 1.17.4.1). Catalysed by ribonucleoside-diphosphate reductase alpha chain: AJ82_09770; ribonucleoside-diphosphate reductase beta chain: AJ82_09775.
Step 2: dADP => dATP. ATP + dADP <=> ADP + dATP (R01137, EC 2.7.4.6). Catalysed by nucleoside-diphosphate kinase: AJ82_11850.
Step 3: New starting compound: GDP => dGDP. dGDP + Thioredoxin disulfide + H2O <=> GDP + Thioredoxin (R02019, EC 1.17.4.1). Catalysed by ribonucleoside-diphosphate reductase alpha chain: AJ82_09770; ribonucleoside-diphosphate reductase beta chain: AJ82_09775.
Step 4: dGDP => dGTP. ATP + dGDP <=> ADP + dGTP (R01857, EC 2.7.4.6). Catalysed by nucleoside-diphosphate kinase: AJ82_11850.
Step 5: New starting compound: CDP => dCDP. dCDP + Thioredoxin disulfide + H2O <=> Thioredoxin + CDP (R02024, EC 1.17.4.1). Catalysed by ribonucleoside-diphosphate reductase alpha chain: AJ82_09770; ribonucleoside-diphosphate reductase beta chain: AJ82_09775.
Step 6: dCDP <=> dCTP. ATP + dCDP <=> ADP + dCTP (R02326, EC 2.7.4.6). Catalysed by nucleoside-diphosphate kinase: AJ82_11850.
Step 7: New starting compound: UDP => dUDP. Reaction R02018 (AJ82_09770, AJ82_09775), as in step 1 of reaction sequence 1.
Step 8: dUDP <=> dUTP. Reaction R02331 (AJ82_11850), as in step 2 of reaction sequence 1.

Reaction sequence 4:
Step 1: L-Glutamine => Carbamoyl phosphate. 2 ATP + L-Glutamine + HCO3- + H2O <=> 2 ADP + Orthophosphate + L-Glutamate + Carbamoyl phosphate (R00575, EC 6.3.5.5). Catalysed by carbamoyl-phosphate synthase large subunit: AJ82_06320, AJ82_08785; carbamoyl-phosphate synthase small subunit: AJ82_06315, AJ82_08780.
Step 2: Carbamoyl phosphate => N-Carbamoyl-L-aspartate. Carbamoyl phosphate + L-Aspartate <=> Orthophosphate + N-Carbamoyl-L-aspartate (R01397, EC 2.1.3.2). Catalysed by aspartate carbamoyltransferase catalytic subunit: AJ82_08770.
Step 3: N-Carbamoyl-L-aspartate <=> (S)-Dihydroorotate. (S)-Dihydroorotate + H2O <=> N-Carbamoyl-L-aspartate (R01993, EC 3.5.2.3). Catalysed by dihydroorotase: AJ82_08775.
Step 4: (S)-Dihydroorotate <=> Orotate. (S)-Dihydroorotate + NAD+ <=> Orotate + H+ + NADH (R01869, EC 1.3.1.14). Catalysed by dihydroorotate dehydrogenase electron transfer subunit: AJ82_08790; dihydroorotate dehydrogenase (NAD+) catalytic subunit: AJ82_08795.
Step 5: Orotate + 5-Phospho-alpha-D-ribose 1-diphosphate <=> Orotidine 5'-phosphate. Orotidine 5'-phosphate + Diphosphate <=> Orotate + 5-Phospho-alpha-D-ribose 1-diphosphate (R01870, EC 2.4.2.10). Catalysed by orotate phosphoribosyltransferase: AJ82_08805.
Step 6: Orotidine 5'-phosphate => UMP. Orotidine 5'-phosphate <=> UMP + CO2 (R00965, EC 4.1.1.23). Catalysed by orotidine-5'-phosphate decarboxylase: AJ82_08800.

Further reactions:
* Uracil => UMP. UMP + Diphosphate <=> Uracil + 5-Phospho-alpha-D-ribose 1-diphosphate (R00966, EC 2.4.2.9). Catalysed by uracil phosphoribosyltransferase: upp (AJ82_19230); pyrimidine operon attenuation protein / uracil phosphoribosyltransferase: AJ82_08755.
* UMP => Uridine. UMP + H2O <=> Uridine + Orthophosphate (R00963, EC 3.1.3.5). Catalysed by 5'-nucleotidase: AJ82_05290; 2',3'-cyclic-nucleotide 2'-phosphodiesterase / 3'-nucleotidase / 5'-nucleotidase: cpdB (AJ82_04475).
* Uridine => UMP. ATP + Uridine <=> ADP + UMP (R00964, EC 2.7.1.48). Catalysed by uridine kinase: AJ82_13800.
* Uridine => UMP. UTP + Uridine <=> UDP + UMP (R00967). Catalysed by uridine kinase: AJ82_13800.
* Uridine => UMP. GTP + Uridine <=> GDP + UMP (R00968, EC 2.7.1.48). Catalysed by uridine kinase: AJ82_13800.
* Uridine => UMP. ITP + Uridine <=> IDP + UMP (R00970). Catalysed by uridine kinase: AJ82_13800.
* Uridine <=> Uracil. Uridine + Orthophosphate <=> Uracil + alpha-D-Ribose 1-phosphate (R01876, EC 2.4.2.2). Catalysed by pyrimidine-nucleoside phosphorylase: deoA (AJ82_20615).
* Uridine => UMP. dGTP + Uridine <=> dGDP + UMP (R01880). Catalysed by uridine kinase: AJ82_13800.
* Uridine => UMP. dTTP + Uridine <=> dTDP + UMP (R02097). Catalysed by uridine kinase: AJ82_13800.
* Uridine => UMP. dCTP + Uridine <=> dCDP + UMP (R02327). Catalysed by uridine kinase: AJ82_13800.
* Uridine => UMP. dUTP + Uridine <=> dUDP + UMP (R02332). Catalysed by uridine kinase: AJ82_13800.
* dUMP => dUDP. ATP + dUMP <=> ADP + dUDP (R02098, EC 2.7.4.9). Catalysed by dTMP kinase: AJ82_00215.
* dUMP => Deoxyuridine. dUMP + H2O <=> Deoxyuridine + Orthophosphate (R02102, EC 3.1.3.5). Catalysed by 5'-nucleotidase: AJ82_05290; 2',3'-cyclic-nucleotide 2'-phosphodiesterase / 3'-nucleotidase / 5'-nucleotidase: cpdB.
* Deoxyuridine => dUMP. ATP + Deoxyuridine <=> ADP + dUMP (R02099, EC 2.7.1.21). Catalysed by thymidine kinase: AJ82_19315.
* Deoxyuridine <=> Uracil. Deoxyuridine + Orthophosphate <=> Uracil + 2-Deoxy-D-ribose 1-phosphate (R02484, EC 2.4.2.2). Catalysed by pyrimidine-nucleoside phosphorylase: deoA.
* dTMP => Thymidine. dTMP + H2O <=> Thymidine + Orthophosphate (R01569, EC 3.1.3.5). Catalysed by 5'-nucleotidase: AJ82_05290; 2',3'-cyclic-nucleotide 2'-phosphodiesterase / 3'-nucleotidase / 5'-nucleotidase: cpdB.
* Thymidine => dTMP. ATP + Thymidine <=> ADP + dTMP (R01567, EC 2.7.1.21). Catalysed by thymidine kinase: AJ82_19315.
* Thymidine <=> Thymine + 2-Deoxy-D-ribose 1-phosphate. Thymidine + Orthophosphate <=> Thymine + 2-Deoxy-D-ribose 1-phosphate (R01570, EC 2.4.2.2). Catalysed by pyrimidine-nucleoside phosphorylase: deoA.
* dTTP => dTMP. dTTP + H2O <=> dTMP + Diphosphate (R11323, EC 3.6.1.-). Catalysed by nucleoside triphosphate pyrophosphatase: AJ82_14175.
* UTP => UMP. UTP + H2O <=> UMP + Diphosphate (R00662, EC 3.6.1.-). Catalysed by nucleoside triphosphate pyrophosphatase: AJ82_14175.
* CTP => CMP. CTP + H2O <=> CMP + Diphosphate (R00515, EC 3.6.1.-). Catalysed by nucleoside triphosphate pyrophosphatase: AJ82_14175.
* Cytosine <=> Cytidine. Cytidine + Orthophosphate <=> Cytosine + alpha-D-Ribose 1-phosphate (R02296, EC 2.4.2.2). Catalysed by pyrimidine-nucleoside phosphorylase: deoA.
* Cytidine => CMP. ATP + Cytidine <=> ADP + CMP (R00513, EC 2.7.1.48). Catalysed by uridine kinase: AJ82_13800.
* CMP => Cytidine. CMP + H2O <=> Cytidine + Orthophosphate (R00511, EC 3.1.3.5). Catalysed by 5'-nucleotidase: AJ82_05290; 2',3'-cyclic-nucleotide 2'-phosphodiesterase / 3'-nucleotidase / 5'-nucleotidase: cpdB.
* Cytidine => CMP. UTP + Cytidine <=> UDP + CMP (R00516). Catalysed by uridine kinase: AJ82_13800.
* CMP <=> CDP. ATP + CMP <=> ADP + CDP (R00512, EC 2.7.4.25). Catalysed by CMP/dCMP kinase: AJ82_11940.
* dCMP => dUMP. dCMP + H2O <=> dUMP + Ammonia (R01663, EC 3.5.4.12). Catalysed by dCMP deaminase: AJ82_13495.
* dCMP => Deoxycytidine. dCMP + H2O <=> Deoxycytidine + Orthophosphate (R01664, EC 3.1.3.5). Catalysed by 5'-nucleotidase: AJ82_05290; 2',3'-cyclic-nucleotide 2'-phosphodiesterase / 3'-nucleotidase / 5'-nucleotidase: cpdB.
* Deoxycytidine => dCMP. ATP + Deoxycytidine <=> ADP + dCMP (R01666, EC 2.7.1.74). Catalysed by deoxyadenosine/deoxycytidine kinase: AJ82_00110.
* dCMP <=> dCDP. ATP + dCMP <=> ADP + dCDP (R01665, EC 2.7.4.25). Catalysed by CMP/dCMP kinase: AJ82_11940.
* 2'-Deoxy-5-hydroxymethylcytidine-5'-diphosphate => 2'-Deoxy-5-hydroxymethylcytidine-5'-triphosphate. 2'-Deoxy-5-hydroxymethylcytidine-5'-diphosphate + ATP <=> 2'-Deoxy-5-hydroxymethylcytidine-5'-triphosphate + ADP (R00139, EC 2.7.4.6). Catalysed by nucleoside-diphosphate kinase: AJ82_11850.
* Deoxycytidine => Deoxyuridine. Deoxycytidine + H2O <=> Deoxyuridine + Ammonia (R02485, EC 3.5.4.5). Catalysed by cytidine deaminase: AJ82_13340.
* Cytidine => CMP. GTP + Cytidine <=> GDP + CMP (R00517, EC 2.7.1.48). Catalysed by uridine kinase: AJ82_13800.
* Cytidine => CMP. dATP + Cytidine <=> dADP + CMP (R01548). Catalysed by uridine kinase: AJ82_13800.
* Cytidine => Uridine. Cytidine + H2O <=> Uridine + Ammonia (R01878, EC 3.5.4.5). Catalysed by cytidine deaminase: AJ82_13340.
* Cytidine => CMP. dGTP + Cytidine <=> dGDP + CMP (R02091). Catalysed by uridine kinase: AJ82_13800.
* Cytidine => CMP. dCTP + Cytidine <=> dCDP + CMP (R02371). Catalysed by uridine kinase: AJ82_13800.
* Cytidine => CMP. dUTP + Cytidine <=> dUDP + CMP (R02372). Catalysed by uridine kinase: AJ82_13800.
* 2',3'-Cyclic UMP => 3'-UMP. 2',3'-Cyclic UMP + H2O <=> 3'-UMP (R03538, EC 3.1.4.16). Catalysed by 2',3'-cyclic-nucleotide 2'-phosphodiesterase / 3'-nucleotidase / 5'-nucleotidase: cpdB; 2',3'-cyclic-nucleotide 2'-phosphodiesterase: AJ82_09550.
* 3'-UMP => Uridine. 3'-UMP + H2O <=> Uridine + Orthophosphate (R01877, EC 3.1.3.6). Catalysed by 2',3'-cyclic-nucleotide 2'-phosphodiesterase / 3'-nucleotidase / 5'-nucleotidase: cpdB.
* 2',3'-Cyclic CMP => 3'-CMP. 2',3'-Cyclic CMP + H2O <=> 3'-CMP (R03929, EC 3.1.4.16). Catalysed by 2',3'-cyclic-nucleotide 2'-phosphodiesterase / 3'-nucleotidase / 5'-nucleotidase: cpdB; 2',3'-cyclic-nucleotide 2'-phosphodiesterase: AJ82_09550.
* 3'-CMP => Cytidine. 3'-CMP + H2O <=> Cytidine + Orthophosphate (R02370, EC 3.1.3.6). Catalysed by 2',3'-cyclic-nucleotide 2'-phosphodiesterase / 3'-nucleotidase / 5'-nucleotidase: cpdB.

The pathway described above: Pyrimidine metabolism - Bacillus velezensis TrigoCor1448
KEGG pathway bamt00240
Class: Metabolism > Nucleotide metabolism

Modules complete in this genome:
* Pyrimidine ribonucleotide biosynthesis, UMP => UDP/UTP,CDP/CTP (M00052)
* Deoxyribonucleotide biosynthesis, ADP/GDP/CDP/UDP => dATP/dGTP/dCTP/dUTP (M00053)
* Pyrimidine deoxyribonucleotide biosynthesis, UDP => dTTP (M00938)
